Alanine, aspartate and glutamate metabolism in Veillonella atypica
Subsystem of 39777.9 (emmamglass/Bacterial_Pathogens_GENRE_Database), a genome-scale metabolic model of Veillonella atypica. It holds 14 reactions and 16 genes.
The model file names no subsystems; reactions are grouped by the subsystem or pathway that their identifiers have in BiGG, VMH, KEGG or MetaCyc, so a group may be only a fragment of its pathway.
Identifiers like vat:B7L28_02070 are KEGG genes, often of other species, which seem to stand in for this genome's matching genes.

1. 2-Oxosuccinamate amidohydrolase, EC 3.5.1.-, 3.5.1.3
   2-Oxosuccinamate + H2O <-> NH3 + Oxaloacetate  (cytosol)
   Genes: vat:B7L28_02070

2. 2-oxoglutarate-glutamate aminotransferase, EC 2.6.1.1
   2-Oxoglutarate + L-Aspartate <-> L-Glutamate + Oxaloacetate  (cytosol)
   Genes: vat:B7L28_00630

3. GOGAT, EC 1.4.1.13
   NADP + 2 L-Glutamate <-> NADPH + 2-Oxoglutarate + L-Glutamine + H+  (cytosol)
   Genes: dori:FH5T_11755 or vat:B7L28_08435 or vat:B7L28_08855

4. Glutamate Dehydrogenase 2, EC 1.4.1.3, 1.4.1.4
   H2O + NADP + L-Glutamate <-> NADPH + NH3 + 2-Oxoglutarate + H+  (cytosol)
   Genes: dori:FH5T_11755 or vat:B7L28_07915 or vat:B7L28_08435 or vat:B7L28_08855

5. 2-Oxoglutaramate amidohydrolase, EC 3.5.1.-, 3.5.1.111, 3.5.1.3
   2-Oxoglutaramate + H2O <-> NH3 + 2-Oxoglutarate  (cytosol)
   Genes: vat:B7L28_02070

6. L-Glutamate:NAD+ oxidoreductase (deaminating), EC 1.4.1.2, 1.4.1.3, 1.4.1.4
   H2O + NAD + L-Glutamate <-> NADH + NH3 + 2-Oxoglutarate + H+  (cytosol)
   Genes: vat:B7L28_07915

7. GLUN, EC 3.5.1.2, 3.5.1.38, 6.3.5.4
   H2O + L-Glutamine -> NH3 + L-Glutamate  (cytosol)
   Genes: haxi:HAALTHF_04080n or vat:B7L28_00175 or vat:B7L28_00180

8. Glucosamine--Fructose-6-Phosphate Aminotransferase (Isomerizing), EC 2.6.1.16
   L-Glutamine + D-fructose-6-phosphate <-> D-Glucosamine phosphate + L-Glutamate  (cytosol)
   Genes: vat:B7L28_01650

9. Glutamate-Ammonia Ligase, EC 6.3.1.2
   ATP + NH3 + L-Glutamate -> ADP + Phosphate + L-Glutamine + H+  (cytosol)
   Genes: vat:B7L28_04315

10. AS, EC 6.3.5.4
   H2O + ATP + L-Aspartate + L-Glutamine -> PPi + AMP + L-Glutamate + 2 H+ + L-Asparagine  (cytosol)
   Genes: cai:Caci_5966

11. ASNN, EC 3.5.1.1, 3.5.1.38
   L-Asparagine + H2O -> NH3 + L-Aspartate  (cytosol)
   Genes: vat:B7L28_01555

12. ARGSS, EC 6.3.4.5
   L-Aspartate + Citrulline + ATP -> AMP + L-Argininosuccinate + PPi + 2 H+  (cytosol)
   Genes: vat:B7L28_08090

13. 2-(Nomega-L-arginino)succinate arginine-lyase (fumarate-forming), EC 4.3.2.1
   L-Argininosuccinate <-> L-Arginine + Fumarate  (cytosol)
   Genes: vat:B7L28_08085

14. L-Aspartate ammonia-lyase, EC 3.5.1.38, 4.3.1.1
   L-Aspartate <-> NH3 + Fumarate  (cytosol)
   Genes: vat:B7L28_07640